Anaplerotic Reactions in Escherichia coli (genome 562.58452)
Subsystem of BiGGr 562_58452, a genome-scale metabolic model of Escherichia coli (genome 562.58452). It holds 7 reactions and 9 genes.
The model file names no subsystems; reactions are grouped by the subsystem or pathway that their identifiers have in BiGG, VMH, KEGG or MetaCyc, so a group may be only a fragment of its pathway.

1. Isocitrate lyase (ICL), EC 4.1.3.1
   isocitrate(3-) => glyoxylate + succinate(2-)  (cytosol)
   Genes: OKBOCJPD_04108

2. malate synthase (MALS), EC 2.3.3.9
   acetyl-CoA(4-) + glyoxylate + H2O => coenzyme A(4-) + hydron + (S)-malate(2-)  (cytosol)
   Genes: OKBOCJPD_04109

3. malic enzyme (NAD) (ME1), EC 1.1.1.38, 1.1.1.39
   (S)-malate(2-) + NAD(1-) => CO2 + NADH(2-) + pyruvate  (cytosol)
   Genes: OKBOCJPD_02238

4. malic enzyme (NADP) (ME2), EC 1.1.1.40
   (S)-malate(2-) + NADP(3-) => CO2 + NADPH(4-) + pyruvate  (cytosol)
   Genes: OKBOCJPD_01222

5. inorganic triphosphatase (PPA2), EC 3.6.1.25
   H2O + triphosphate(4-) => hydron + phosphate + diphosphate(3-)  (cytosol)
   Genes: OKBOCJPD_01180 or OKBOCJPD_00946 or OKBOCJPD_00663

6. phosphoenolpyruvate carboxykinase (PPCK), EC 4.1.1.49
   ATP(4-) + oxaloacetate(2-) => ADP(3-) + CO2 + phosphonatoenolpyruvate  (cytosol)
   Genes: OKBOCJPD_00312

7. phosphoenolpyruvate carboxylase (PPC), EC 4.1.1.31
   CO2 + H2O + phosphonatoenolpyruvate => hydron + oxaloacetate(2-) + phosphate  (cytosol)
   Genes: OKBOCJPD_04168